Ubiquinone and other terpenoid-quinone biosynthesis in Saccharomyces cerevisiae S288C
Subsystem of Model Exported from COBRA Toolbox (hongzhonglu/yeast_GEM_multi_omics_analysis), a genome-scale metabolic model of Saccharomyces cerevisiae S288C. It holds 3 reactions.

- 4-hydroxybenzoyl-CoA + H2O → 4-hydroxybenzoate + CoA + H+ in the cytoplasm. 4-hydroxybenzoate formation, no gene assigned.
- geranylgeranyl diphosphate + isopentenyl diphosphate → diphosphate + pentaprenyl diphosphate in the cytoplasm. geranylgeranyltranstransferase, no gene assigned.
- chorismate → 4-hydroxybenzoate + pyruvate in the cytoplasm. chorismate pyruvate lyase, no gene assigned.